S25_minglc_871_04-11-2021 (andreas-wagner-uzh/community-assembly-2022): Pantothenate and CoA biosynthesis
Organism: an organism or community that the file does not name
7 reactions.
The model file names no subsystems; reactions are grouped by the subsystem or pathway that their identifiers have in BiGG, VMH, KEGG or MetaCyc, so a group may be only a fragment of its pathway.

1. (R)-4'-Phosphopantothenate:L-cysteine ligase
   ATP + L-Cysteine + 4-phosphopantothenate -> PPi + AMP + (R)-4'-Phosphopantothenoyl-L-cysteine  (cytosol)

2. 2-Acetolactate pyruvate-lyase (carboxylating)
   2 Pyruvate -> CO2 + ALCTT  (cytosol)

3. 2,3-Dihydroxy-3-methylbutanoate:NADP+ oxidoreductase (isomerizing)
   NADPH + H+ + ALCTT -> NADP + 2,3-Dihydroxy-isovalerate  (cytosol)

4. 2,3-Dihydroxy-3-methylbutanoate hydro-lyase
   2,3-Dihydroxy-isovalerate -> H2O + 3mob  (cytosol)

5. (R)-3,3-Dimethylmalate:NAD+ oxidoreductase (decarboxylating)
   NAD + (R)-3,3-Dimethylmalate <-> NADH + CO2 + H+ + 3mob  (cytosol)

6. rxn01789
   NAD + pant-R <-> NADH + H+ + (R)-4-Dehydropantoate  (cytosol)

7. (R)-4-dehydropantoate:NAD+ 4-oxidoreductase
   H2O + NAD + (R)-4-Dehydropantoate <-> NADH + H+ + (R)-3,3-Dimethylmalate  (cytosol)